Biosynthesis of cofactors - Sphingomonas panacis (part 1 of 2)
KEGG pathway span01240
Organism: Sphingomonas panacis (Prokaryotes > Bacteria > Alphaproteobacteria > Sphingomonas)
Projected from a reference pathway through KEGG orthologs, so not all of it need apply to this organism.
Class: Pathway map

[Cobalamin biosynthesis, aerobic, uroporphyrinogen III => precorrin 2 => cobyrinate a,c-diamide (module M00925, complete in this genome)]
(1) Uroporphyrinogen III => Precorrin 2. 2 S-Adenosyl-L-methionine + Uroporphyrinogen III <=> 2 S-Adenosyl-L-homocysteine + Precorrin 2 (R03194, EC 2.1.1.107). Catalysed by uroporphyrin-III C-methyltransferase / precorrin-2 dehydrogenase / sirohydrochlorin ferrochelatase: AWL63_02690; uroporphyrin-III C-methyltransferase: AWL63_07460, AWL63_14895, AWL63_20780.
(2) Precorrin 2 => Precorrin 3A. S-Adenosyl-L-methionine + Precorrin 2 <=> S-Adenosyl-L-homocysteine + Precorrin 3A + H+ (R03948, EC 2.1.1.130). Catalysed by precorrin-2/cobalt-factor-2 C20-methyltransferase: AWL63_14930.
(3) Precorrin 3A => Precorrin 3B. Precorrin 3A + Oxygen + NADH + H+ <=> Precorrin 3B + NAD+ + H2O (R05217, EC 1.14.13.83). Catalysed by precorrin-3B synthase: AWL63_14940.
(4) Precorrin 3B => Precorrin 4. S-Adenosyl-L-methionine + Precorrin 3B <=> S-Adenosyl-L-homocysteine + Precorrin 4 (R05180, EC 2.1.1.131). Catalysed by precorrin-3B C17-methyltransferase / cobalt-factor III methyltransferase: AWL63_14925.
(5) Precorrin 4 => Precorrin 5. S-Adenosyl-L-methionine + Precorrin 4 <=> S-Adenosyl-L-homocysteine + Precorrin 5 (R05181, EC 2.1.1.133). Catalysed by precorrin-4/cobalt-precorrin-4 C11-methyltransferase: AWL63_14905.
(6) Precorrin 5 => Precorrin 6X. Precorrin 6X + Acetate + S-Adenosyl-L-homocysteine <=> Precorrin 5 + S-Adenosyl-L-methionine + H2O (R05219, EC 2.1.1.152). Catalysed by precorrin-6A synthase: AWL63_14890.
(7) Precorrin 6X => Precorrin 6Y. Precorrin 6Y + NADP+ <=> Precorrin 6X + NADPH + H+ (R05150, EC 1.3.1.54). Catalysed by precorrin-6A/cobalt-precorrin-6A reductase: AWL63_14920.
(8) Precorrin 6Y => Precorrin 8X. 2 S-Adenosyl-L-methionine + Precorrin 6Y <=> 2 S-Adenosyl-L-homocysteine + Precorrin 8X + CO2 (R05149, EC 2.1.1.132). Catalysed by precorrin-6B C5,15-methyltransferase / cobalt-precorrin-6B C5,C15-methyltransferase: AWL63_14915.
(9) Precorrin 8X <=> Hydrogenobyrinate (R05177, EC 5.4.99.61). Catalysed by precorrin-8X/cobalt-precorrin-8 methylmutase: cobH (AWL63_14935).
(10) Hydrogenobyrinate => Hydrogenobyrinate a,c diamide. Hydrogenobyrinate + 2 L-Glutamine + 2 ATP + 2 H2O <=> Hydrogenobyrinate a,c diamide + 2 Orthophosphate + 2 L-Glutamate + 2 ADP (R05224, EC 6.3.5.9). Catalysed by cobyrinic acid a,c-diamide synthase: AWL63_14900.
(11) Hydrogenobyrinate a,c diamide => Cob(II)yrinate a,c diamide. Hydrogenobyrinate a,c diamide + Cobalt ion + ATP + H2O <=> Cob(II)yrinate a,c diamide + Orthophosphate + ADP + H+ (R05227, EC 6.6.1.2). Catalysed by cobaltochelatase CobN: cobN (AWL63_14945); cobaltochelatase CobS: AWL63_07660; cobaltochelatase CobT: AWL63_07645.

[Cobalamin biosynthesis, cobyrinate a,c-diamide => cobalamin (module M00122, complete in this genome)]
(1) Cob(II)yrinate a,c diamide => Adenosyl cobyrinate a,c diamide. 2 ATP + 2 Cob(II)yrinate a,c diamide + [Reduced NADPH---hemoprotein reductase] <=> 2 Triphosphate + 2 Adenosyl cobyrinate a,c diamide + [Oxidized NADPH---hemoprotein reductase] (R12184, EC 2.5.1.17). Catalysed by cob(I)alamin adenosyltransferase: AWL63_03905; cob(I)alamin adenosyltransferase: AWL63_13185.
(2) Adenosyl cobyrinate a,c diamide => Adenosyl cobyrinate hexaamide. Adenosyl cobyrinate a,c diamide + 4 L-Glutamine + 4 ATP + 4 H2O <=> Adenosyl cobyrinate hexaamide + 4 L-Glutamate + 4 Orthophosphate + 4 ADP (R05225, EC 6.3.5.10). Catalysed by adenosylcobyric acid synthase: AWL63_13235.
(3) Adenosyl cobyrinate hexaamide => Adenosyl cobinamide. ATP + Adenosyl cobyrinate hexaamide + (R)-1-Aminopropan-2-ol <=> ADP + Orthophosphate + Adenosyl cobinamide (R07302, EC 6.3.1.10). Catalysed by cobalamin biosynthesis protein CobC: AWL63_13225; adenosylcobinamide-phosphate synthase: AWL63_13230.
(4) Adenosyl cobinamide => Adenosyl cobinamide phosphate. Adenosyl cobinamide + ATP <=> Adenosyl cobinamide phosphate + ADP (R05221, EC 2.7.1.156). Catalysed by adenosylcobinamide kinase / adenosylcobinamide-phosphate guanylyltransferase: AWL63_13240. Alternatively: Adenosyl cobinamide + GTP <=> Adenosyl cobinamide phosphate + GDP (R06558, EC 2.7.1.156). Catalysed by adenosylcobinamide kinase / adenosylcobinamide-phosphate guanylyltransferase: AWL63_13240.
Alternative to steps 3-4: Adenosyl cobyrinate hexaamide => Adenosyl cobinamide phosphate. Adenosyl cobyrinate hexaamide + D-1-Aminopropan-2-ol O-phosphate + ATP <=> Adenosyl cobinamide phosphate + ADP + Orthophosphate (R06529, EC 6.3.1.10). Catalysed by cobalamin biosynthesis protein CobC: AWL63_13225; adenosylcobinamide-phosphate synthase: AWL63_13230.
(5) Adenosyl cobinamide phosphate => Adenosine-GDP-cobinamide. Adenosyl cobinamide phosphate + GTP <=> Adenosine-GDP-cobinamide + Diphosphate (R05222, EC 2.7.7.62). Catalysed by adenosylcobinamide kinase / adenosylcobinamide-phosphate guanylyltransferase: AWL63_13240.
(6) New starting compound: Dimethylbenzimidazole => N1-(5-Phospho-alpha-D-ribosyl)-5,6-dimethylbenzimidazole. Nicotinate D-ribonucleotide + Dimethylbenzimidazole <=> Nicotinate + N1-(5-Phospho-alpha-D-ribosyl)-5,6-dimethylbenzimidazole + H+ (R04148, EC 2.4.2.21). Catalysed by nicotinate-nucleotide--dimethylbenzimidazole phosphoribosyltransferase: AWL63_13210.
(7) N1-(5-Phospho-alpha-D-ribosyl)-5,6-dimethylbenzimidazole => alpha-Ribazole. N1-(5-Phospho-alpha-D-ribosyl)-5,6-dimethylbenzimidazole + H2O <=> alpha-Ribazole + Orthophosphate (R04594, EC 3.1.3.73). Catalysed by alpha-ribazole phosphatase: AWL63_13215.
(8) Adenosine-GDP-cobinamide + alpha-Ribazole => Cobamide coenzyme. Cobamide coenzyme + GMP <=> Adenosine-GDP-cobinamide + alpha-Ribazole (R05223, EC 2.7.8.26). Catalysed by adenosylcobinamide-GDP ribazoletransferase: AWL63_13220.

[Tetrahydrofolate biosynthesis, GTP => THF (module M00126, complete in this genome)]
(1) GTP => Formamidopyrimidine nucleoside triphosphate. GTP + H2O <=> Formamidopyrimidine nucleoside triphosphate (R00428, EC 3.5.4.16). Catalysed by GTP cyclohydrolase IA: AWL63_16845.
(2) Formamidopyrimidine nucleoside triphosphate => 2,5-Diaminopyrimidine nucleoside triphosphate. Formamidopyrimidine nucleoside triphosphate + H2O <=> 2,5-Diaminopyrimidine nucleoside triphosphate + Formate (R05046, EC 3.5.4.16). Catalysed by GTP cyclohydrolase IA: AWL63_16845.
(3) 2,5-Diaminopyrimidine nucleoside triphosphate <=> 2,5-Diamino-6-(5'-triphosphoryl-3',4'-trihydroxy-2'-oxopentyl)-amino-4-oxopyrimidine (R05048, EC 3.5.4.16). Catalysed by GTP cyclohydrolase IA: AWL63_16845.
(4) 2,5-Diamino-6-(5'-triphosphoryl-3',4'-trihydroxy-2'-oxopentyl)-amino-4-oxopyrimidine => 7,8-Dihydroneopterin 3'-triphosphate. 7,8-Dihydroneopterin 3'-triphosphate + H2O <=> 2,5-Diamino-6-(5'-triphosphoryl-3',4'-trihydroxy-2'-oxopentyl)-amino-4-oxopyrimidine (R04639, EC 3.5.4.16). Catalysed by GTP cyclohydrolase IA: AWL63_16845.
(5) 7,8-Dihydroneopterin 3'-triphosphate => Dihydroneopterin phosphate. Reaction R04638. No gene is listed for this step.
(6) Dihydroneopterin phosphate => 7,8-Dihydroneopterin. Reaction R04621. No gene is listed for this step.
Alternative to steps 5-6: 7,8-Dihydroneopterin 3'-triphosphate => 7,8-Dihydroneopterin. 7,8-Dihydroneopterin 3'-triphosphate + 3 H2O <=> 7,8-Dihydroneopterin + 3 Orthophosphate (R04620, EC 3.1.3.1). Catalysed by alkaline phosphatase: AWL63_00095; alkaline phosphatase D: AWL63_03045.
(7) 7,8-Dihydroneopterin => 6-(Hydroxymethyl)-7,8-dihydropterin. 7,8-Dihydroneopterin <=> Glycolaldehyde + 6-(Hydroxymethyl)-7,8-dihydropterin (R03504, EC 4.1.2.25). Catalysed by 7,8-dihydroneopterin aldolase/epimerase/oxygenase: AWL63_16835, AWL63_20860.
(8) 6-(Hydroxymethyl)-7,8-dihydropterin => 6-Hydroxymethyl-7,8-dihydropterin diphosphate. ATP + 6-(Hydroxymethyl)-7,8-dihydropterin <=> AMP + 6-Hydroxymethyl-7,8-dihydropterin diphosphate (R03503, EC 2.7.6.3). Catalysed by 2-amino-4-hydroxy-6-hydroxymethyldihydropteridine diphosphokinase: AWL63_06355.
(9) From the product of step 7: 6-(Hydroxymethyl)-7,8-dihydropterin => Dihydropteroate. 6-(Hydroxymethyl)-7,8-dihydropterin + 4-Aminobenzoate <=> Dihydropteroate + H2O (R03066, EC 2.5.1.15). Catalysed by dihydropteroate synthase: AWL63_22040.
(10) From the product of step 8: 6-Hydroxymethyl-7,8-dihydropterin diphosphate => Dihydropteroate. 6-Hydroxymethyl-7,8-dihydropterin diphosphate + 4-Aminobenzoate <=> Diphosphate + Dihydropteroate (R03067, EC 2.5.1.15). Catalysed by dihydropteroate synthase: AWL63_22040.
(11) Dihydropteroate => Dihydrofolate. ATP + Dihydropteroate + L-Glutamate <=> ADP + Orthophosphate + Dihydrofolate (R02237, EC 6.3.2.12, 6.3.2.17). Catalysed by dihydrofolate synthase / folylpolyglutamate synthase: AWL63_13405.
(12) Dihydrofolate <=> Tetrahydrofolate. Tetrahydrofolate + NAD+ <=> Dihydrofolate + NADH + H+ (R00936, EC 1.5.1.3). Catalysed by dihydrofolate reductase: AWL63_11195. Alternatively: Tetrahydrofolate + NADP+ <=> Dihydrofolate + NADPH + H+ (R00939, EC 1.5.1.3). Catalysed by dihydrofolate reductase: AWL63_11195.

[Pyrimidine ribonucleotide biosynthesis, UMP => UDP/UTP,CDP/CTP (module M00052, complete in this genome)]
(1) UMP <=> UDP. ATP + UMP <=> ADP + UDP (R00158, EC 2.7.4.22). Catalysed by uridylate kinase: pyrH (AWL63_15245).
(2) UDP <=> UTP. ATP + UDP <=> ADP + UTP (R00156, EC 2.7.4.6). Catalysed by nucleoside-diphosphate kinase: ndk (AWL63_21405).
(3) UTP => CTP. ATP + UTP + Ammonia <=> ADP + Orthophosphate + CTP (R00571, EC 6.3.4.2). Catalysed by CTP synthase: AWL63_13800. Alternatively: ATP + UTP + L-Glutamine + H2O <=> ADP + Orthophosphate + CTP + L-Glutamate (R00573, EC 6.3.4.2). Catalysed by CTP synthase: AWL63_13800.
(4) CTP <=> CDP. ATP + CDP <=> ADP + CTP (R00570, EC 2.7.4.6). Catalysed by nucleoside-diphosphate kinase: ndk.

[NAD biosynthesis, aspartate => quinolinate => NAD (module M00115, complete in this genome)]
(1) L-Aspartate => Iminoaspartate. L-Aspartate + Oxygen <=> Iminoaspartate + Hydrogen peroxide (R00481, EC 1.4.3.16). Catalysed by L-aspartate oxidase: AWL63_02595.
(2) Iminoaspartate => Quinolinate. Quinolinate + 2 H2O + Orthophosphate <=> Iminoaspartate + Glycerone phosphate (R04292, EC 2.5.1.72). Catalysed by quinolinate synthase: AWL63_07980.
(3) Quinolinate => Nicotinate D-ribonucleotide. Nicotinate D-ribonucleotide + Diphosphate + CO2 <=> Quinolinate + 5-Phospho-alpha-D-ribose 1-diphosphate (R03348, EC 2.4.2.19). Catalysed by nicotinate-nucleotide pyrophosphorylase (carboxylating): AWL63_08005.
(4) Nicotinate D-ribonucleotide => Deamino-NAD+. ATP + Nicotinate D-ribonucleotide <=> Diphosphate + Deamino-NAD+ (R03005, EC 2.7.7.18). Catalysed by nicotinate-nucleotide adenylyltransferase: AWL63_06630.
(5) Deamino-NAD+ => NAD+. ATP + Deamino-NAD+ + L-Glutamine + H2O <=> AMP + Diphosphate + NAD+ + L-Glutamate (R00257, EC 6.3.5.1). Catalysed by NAD+ synthase (glutamine-hydrolysing): nadE (AWL63_08645).

[Biotin biosynthesis, pimeloyl-ACP/CoA => biotin (module M00123, complete in this genome)]
(1) Pimeloyl-[acyl-carrier protein] => 8-Amino-7-oxononanoate. Pimeloyl-[acyl-carrier protein] + L-Alanine <=> 8-Amino-7-oxononanoate + Acyl-carrier protein + CO2 (R10124, EC 2.3.1.47). Catalysed by 8-amino-7-oxononanoate synthase: AWL63_06045, AWL63_08565.
(2) New starting compound: Pimeloyl-CoA => 8-Amino-7-oxononanoate. Pimeloyl-CoA + L-Alanine <=> 8-Amino-7-oxononanoate + CoA + CO2 (R03210, EC 2.3.1.47). Catalysed by 8-amino-7-oxononanoate synthase: AWL63_06045, AWL63_08565.
(3) 8-Amino-7-oxononanoate => 7,8-Diaminononanoate. S-Adenosyl-L-methionine + 8-Amino-7-oxononanoate <=> S-Adenosyl-4-methylthio-2-oxobutanoate + 7,8-Diaminononanoate (R03231, EC 2.6.1.62). Catalysed by adenosylmethionine---8-amino-7-oxononanoate aminotransferase: AWL63_06035.
(4) 7,8-Diaminononanoate => Dethiobiotin. ATP + 7,8-Diaminononanoate + CO2 <=> ADP + Orthophosphate + Dethiobiotin (R03182, EC 6.3.3.3). Catalysed by dethiobiotin synthetase: AWL63_06040.
(5) Dethiobiotin => Biotin. Dethiobiotin + Sulfur donor + 2 S-Adenosyl-L-methionine + 2 e- + 2 H+ <=> Biotin + 2 L-Methionine + 2 5'-Deoxyadenosine (R01078, EC 2.8.1.6). Catalysed by biotin synthase: AWL63_08720.

[Molybdenum cofactor biosynthesis, GTP => molybdenum cofactor (module M00880, complete in this genome)]
(1) GTP => (8S)-3',8-Cyclo-7,8-dihydroguanosine 5'-triphosphate. GTP + S-Adenosyl-L-methionine + Reduced acceptor <=> (8S)-3',8-Cyclo-7,8-dihydroguanosine 5'-triphosphate + 5'-Deoxyadenosine + L-Methionine + Acceptor (R09394, EC 4.1.99.22). Catalysed by GTP 3',8-cyclase: AWL63_18020.
(2) (8S)-3',8-Cyclo-7,8-dihydroguanosine 5'-triphosphate => Precursor Z. (8S)-3',8-Cyclo-7,8-dihydroguanosine 5'-triphosphate + H2O <=> Precursor Z + Diphosphate (R11372, EC 4.6.1.17). Catalysed by cyclic pyranopterin monophosphate synthase: moaC (AWL63_21160).
(3) Precursor Z => Molybdopterin. Precursor Z + 2 Thiocarboxy-[sulfur-carrier protein] <=> Molybdopterin + 2 Sulfur-carrier protein (R09395, EC 2.8.1.12). Catalysed by molybdopterin synthase catalytic subunit: AWL63_08455.
(4) Molybdopterin => Adenylated molybdopterin. ATP + Molybdopterin <=> Diphosphate + Adenylated molybdopterin (R09726, EC 2.7.7.75). Catalysed by molybdopterin adenylyltransferase: AWL63_16630.
(5) Adenylated molybdopterin => Molybdoenzyme molybdenum cofactor. Adenylated molybdopterin + Molybdate <=> Molybdoenzyme molybdenum cofactor + AMP + H2O (R09735, EC 2.10.1.1). Catalysed by molybdopterin molybdotransferase: AWL63_21180.

[Adenine ribonucleotide biosynthesis, IMP => ADP,ATP (module M00049, complete in this genome)]
(1) IMP => N6-(1,2-Dicarboxyethyl)-AMP. GTP + IMP + L-Aspartate <=> GDP + Orthophosphate + N6-(1,2-Dicarboxyethyl)-AMP (R01135, EC 6.3.4.4). Catalysed by adenylosuccinate synthase: AWL63_03625.
(2) N6-(1,2-Dicarboxyethyl)-AMP => AMP. N6-(1,2-Dicarboxyethyl)-AMP <=> Fumarate + AMP (R01083, EC 4.3.2.2). Catalysed by adenylosuccinate lyase: AWL63_21520.
(3) AMP => ADP. ATP + AMP <=> 2 ADP (R00127, EC 2.7.4.3). Catalysed by adenylate kinase: AWL63_22315.
(4) ADP => ATP. ATP + NDP <=> ADP + Nucleoside triphosphate (R00331, EC 2.7.4.6). Catalysed by nucleoside-diphosphate kinase: ndk.

[Lipoic acid biosynthesis, plants and bacteria, octanoyl-ACP => dihydrolipoyl-E2/H (module M00881, complete in this genome)]
(1) Octanoyl-[acp] => [Lipoyl-carrier protein E2]-N6-octanoyl-L-lysine. Octanoyl-[acp] + Lipoyl-carrier protein E2 <=> [Lipoyl-carrier protein E2]-N6-octanoyl-L-lysine + Acyl-carrier protein (R12427, EC 2.3.1.181). Catalysed by lipoyl(octanoyl) transferase: AWL63_11975.
(2) [Lipoyl-carrier protein E2]-N6-octanoyl-L-lysine => Enzyme N6-(dihydrolipoyl)lysine. [Lipoyl-carrier protein E2]-N6-octanoyl-L-lysine + [Fe-S] cluster scaffold protein carrying a [4Fe-4S]2+ cluster + 2 S-Adenosyl-L-methionine + 2 Reduced [2Fe-2S] ferredoxin + 8 H+ <=> Enzyme N6-(dihydrolipoyl)lysine + [Fe-S] cluster scaffold protein + 2 Hydrogen sulfide + 4 Fe2+ + 2 L-Methionine + 2 5'-Deoxyadenosine + 2 Oxidized [2Fe-2S] ferredoxin (R12423, EC 2.8.1.8). Catalysed by lipoyl synthase: AWL63_14075.
(3) From the substrate of step 1: Octanoyl-[acp] => [Glycine cleavage system H]-N6-octanoyl-L-lysine. Octanoyl-[acp] + Glycine cleavage system H <=> [Glycine cleavage system H]-N6-octanoyl-L-lysine + Acyl-carrier protein (R12428, EC 2.3.1.181). Catalysed by lipoyl(octanoyl) transferase: AWL63_11975.
(4) [Glycine cleavage system H]-N6-octanoyl-L-lysine => Dihydrolipoylprotein. [Glycine cleavage system H]-N6-octanoyl-L-lysine + [Fe-S] cluster scaffold protein carrying a [4Fe-4S]2+ cluster + 2 S-Adenosyl-L-methionine + 2 Reduced [2Fe-2S] ferredoxin + 8 H+ <=> Dihydrolipoylprotein + [Fe-S] cluster scaffold protein + 2 Hydrogen sulfide + 4 Fe2+ + 2 L-Methionine + 2 5'-Deoxyadenosine + 2 Oxidized [2Fe-2S] ferredoxin (R12424, EC 2.8.1.8). Catalysed by lipoyl synthase: AWL63_14075.

[Glutathione biosynthesis, glutamate => glutathione (module M00118, complete in this genome)]
(1) L-Glutamate => gamma-L-Glutamyl-L-cysteine. ATP + L-Glutamate + L-Cysteine <=> ADP + Orthophosphate + gamma-L-Glutamyl-L-cysteine (R00894, EC 6.3.2.2). Catalysed by glutamate---cysteine ligase: AWL63_09350.
(2) gamma-L-Glutamyl-L-cysteine => Glutathione. ATP + gamma-L-Glutamyl-L-cysteine + Glycine <=> ADP + Orthophosphate + Glutathione (R00497, EC 6.3.2.3). Catalysed by glutathione synthase: AWL63_08940.

[Cobalamin biosynthesis, anaerobic, uroporphyrinogen III => sirohydrochlorin => cobyrinate a,c-diamide (module M00924, partly present)]
(1) Uroporphyrinogen III => Precorrin 2. Reaction R03194 (AWL63_02690, AWL63_07460, AWL63_14895, AWL63_20780), as in step 1 of module M00925.
(2) Precorrin 2 => Sirohydrochlorin. Precorrin 2 + NAD+ <=> Sirohydrochlorin + NADH + H+ (R03947, EC 1.3.1.76). Catalysed by uroporphyrin-III C-methyltransferase / precorrin-2 dehydrogenase / sirohydrochlorin ferrochelatase: AWL63_02690.
(3) Sirohydrochlorin => Cobalt-sirohydrochlorin. Reaction R05807. No gene is listed for this step.
(4) Cobalt-sirohydrochlorin => Cobalt-factor III. Cobalt-sirohydrochlorin + S-Adenosyl-L-methionine <=> Cobalt-factor III + S-Adenosyl-L-homocysteine (R05808, EC 2.1.1.151). Catalysed by precorrin-2/cobalt-factor-2 C20-methyltransferase: AWL63_14930.
(5) Cobalt-factor III => Cobalt-precorrin 4. S-Adenosyl-L-methionine + Cobalt-factor III + Reduced acceptor <=> S-Adenosyl-L-homocysteine + Cobalt-precorrin 4 + Acceptor (R11580, EC 2.1.1.272). Catalysed by precorrin-3B C17-methyltransferase / cobalt-factor III methyltransferase: AWL63_14925.
(6) Cobalt-precorrin 4 => Cobalt-precorrin 5A. Cobalt-precorrin 4 + S-Adenosyl-L-methionine <=> Cobalt-precorrin 5A + S-Adenosyl-L-homocysteine (R05810, EC 2.1.1.271). Catalysed by precorrin-4/cobalt-precorrin-4 C11-methyltransferase: AWL63_14905.
(7) Cobalt-precorrin 5A => Cobalt-precorrin 5B. Cobalt-precorrin 5A + H2O <=> Cobalt-precorrin 5B + Acetaldehyde (R07772, EC 3.7.1.12). Catalysed by cobalt-precorrin 5A hydrolase: AWL63_14910.
(8) Cobalt-precorrin 5B => Cobalt-precorrin 6. Reaction R07773. No gene is listed for this step.
(9) Cobalt-precorrin 6 => Cobalt-dihydro-precorrin 6. Cobalt-precorrin 6 + NADH + H+ <=> Cobalt-dihydro-precorrin 6 + NAD+ (R05812, EC 1.3.1.106). Catalysed by precorrin-6A/cobalt-precorrin-6A reductase: AWL63_14920.
(10) Cobalt-dihydro-precorrin 6 => Cobalt-precorrin 7. Cobalt-dihydro-precorrin 6 + S-Adenosyl-L-methionine <=> Cobalt-precorrin 7 + S-Adenosyl-L-homocysteine + CO2 (R07774, EC 2.1.1.196). Catalysed by precorrin-6B C5,15-methyltransferase / cobalt-precorrin-6B C5,C15-methyltransferase: AWL63_14915.
(11) Cobalt-precorrin 7 => Cobalt-precorrin 8. Cobalt-precorrin 7 + S-Adenosyl-L-methionine <=> Cobalt-precorrin 8 + S-Adenosyl-L-homocysteine (R07775, EC 2.1.1.289). Catalysed by precorrin-6B C5,15-methyltransferase / cobalt-precorrin-6B C5,C15-methyltransferase: AWL63_14915.
(12) Cobalt-precorrin 8 <=> Cobyrinate (R05814, EC 5.4.99.60). Catalysed by precorrin-8X/cobalt-precorrin-8 methylmutase: cobH.
(13) Cobyrinate => Cob(II)yrinate a,c diamide. Cobyrinate + 2 L-Glutamine + 2 ATP + 2 H2O <=> Cob(II)yrinate a,c diamide + 2 L-Glutamate + 2 ADP + 2 Orthophosphate (R05815, EC 6.3.5.11). Catalysed by cobyrinic acid a,c-diamide synthase: AWL63_14900.

[Heme biosynthesis, plants and bacteria, glutamate => heme (module M00121, partly present)]
(1) L-Glutamate => L-Glutamyl-tRNA(Glu). tRNA(Glu) + L-Glutamate + ATP <=> L-Glutamyl-tRNA(Glu) + Diphosphate + AMP (R05578, EC 6.1.1.17). Catalysed by glutamyl-tRNA synthetase: AWL63_05650, AWL63_21195.
(2) L-Glutamyl-tRNA(Glu) => (S)-4-Amino-5-oxopentanoate. Reaction R04109. No gene is listed for this step.
(3) (S)-4-Amino-5-oxopentanoate => 5-Aminolevulinate. Reaction R02272. No gene is listed for this step.
(4) 5-Aminolevulinate => Porphobilinogen. 2 5-Aminolevulinate <=> Porphobilinogen + 2 H2O (R00036, EC 4.2.1.24). Catalysed by porphobilinogen synthase: AWL63_20715.
(5) Porphobilinogen => Hydroxymethylbilane. 4 Porphobilinogen + H2O <=> Hydroxymethylbilane + 4 Ammonia (R00084, EC 2.5.1.61). Catalysed by hydroxymethylbilane synthase: AWL63_05840.
(6) Hydroxymethylbilane => Uroporphyrinogen III. Hydroxymethylbilane <=> Uroporphyrinogen III + H2O (R03165, EC 4.2.1.75). Catalysed by uroporphyrinogen-III synthase: AWL63_05845.
(7) Uroporphyrinogen III => Coproporphyrinogen III. Uroporphyrinogen III <=> Coproporphyrinogen III + 4 CO2 (R03197, EC 4.1.1.37). Catalysed by uroporphyrinogen decarboxylase: AWL63_04990.
(8) Coproporphyrinogen III => Protoporphyrinogen IX. Coproporphyrinogen III + Oxygen <=> Protoporphyrinogen IX + 2 CO2 + 2 H2O (R03220, EC 1.3.3.3). Catalysed by coproporphyrinogen III oxidase: AWL63_11995. Alternatively: Coproporphyrinogen III + 2 S-Adenosyl-L-methionine <=> Protoporphyrinogen IX + 2 CO2 + 2 L-Methionine + 2 5'-Deoxyadenosine (R06895, EC 1.3.98.3). Catalysed by oxygen-independent coproporphyrinogen III oxidase: AWL63_17750.
(9) Protoporphyrinogen IX => Protoporphyrin. Protoporphyrinogen IX + 3 Acceptor <=> Protoporphyrin + 3 Reduced acceptor (R12605, EC 1.3.99.-). Catalysed by protoporphyrinogen IX oxidase: AWL63_04985.
(10) Protoporphyrin => Heme. Protoporphyrin + Fe2+ <=> Heme + 2 H+ (R00310, EC 4.98.1.1). Catalysed by protoporphyrin/coproporphyrin ferrochelatase: hemH (AWL63_05515).

[Riboflavin biosynthesis, plants and bacteria, GTP => riboflavin/FMN/FAD (module M00125, partly present)]
(1) GTP => 2,5-Diamino-6-(5-phospho-D-ribosylamino)pyrimidin-4(3H)-one. GTP + 4 H2O <=> Formate + 2,5-Diamino-6-(5-phospho-D-ribosylamino)pyrimidin-4(3H)-one + 2 Orthophosphate (R00425, EC 3.5.4.25). Catalysed by GTP cyclohydrolase II: AWL63_06370, AWL63_18845; 3,4-dihydroxy 2-butanone 4-phosphate synthase / GTP cyclohydrolase II: AWL63_05625.
(2) 2,5-Diamino-6-(5-phospho-D-ribosylamino)pyrimidin-4(3H)-one => 5-Amino-6-(5'-phosphoribosylamino)uracil. 2,5-Diamino-6-(5-phospho-D-ribosylamino)pyrimidin-4(3H)-one + H2O <=> 5-Amino-6-(5'-phosphoribosylamino)uracil + Ammonia (R03459, EC 3.5.4.26). Catalysed by diaminohydroxyphosphoribosylaminopyrimidine deaminase / 5-amino-6-(5-phosphoribosylamino)uracil reductase: AWL63_05635.
(3) 5-Amino-6-(5'-phosphoribosylamino)uracil => 5-Amino-6-(5'-phospho-D-ribitylamino)uracil. 5-Amino-6-(5'-phospho-D-ribitylamino)uracil + NADP+ <=> 5-Amino-6-(5'-phosphoribosylamino)uracil + NADPH + H+ (R03458, EC 1.1.1.193). Catalysed by diaminohydroxyphosphoribosylaminopyrimidine deaminase / 5-amino-6-(5-phosphoribosylamino)uracil reductase: AWL63_05635.
(4) 5-Amino-6-(5'-phospho-D-ribitylamino)uracil => 5-Amino-6-(1-D-ribitylamino)uracil. Reaction R07280. No gene is listed for this step.
(5) New starting compound: D-Ribulose 5-phosphate => L-3,4-Dihydroxybutan-2-one 4-phosphate. D-Ribulose 5-phosphate <=> L-3,4-Dihydroxybutan-2-one 4-phosphate + Formate (R07281, EC 4.1.99.12). Catalysed by 3,4-dihydroxy 2-butanone 4-phosphate synthase / GTP cyclohydrolase II: AWL63_05625.
(6) 5-Amino-6-(1-D-ribitylamino)uracil + L-3,4-Dihydroxybutan-2-one 4-phosphate => 6,7-Dimethyl-8-(D-ribityl)lumazine. 5-Amino-6-(1-D-ribitylamino)uracil + L-3,4-Dihydroxybutan-2-one 4-phosphate <=> 6,7-Dimethyl-8-(D-ribityl)lumazine + 2 H2O + Orthophosphate (R04457, EC 2.5.1.78). Catalysed by 6,7-dimethyl-8-ribityllumazine synthase: AWL63_05620.
